# Metabolic pathways - Pseudomonas tohonis (part 4 of 10)
KEGG pathway ptw01100
Organism: Pseudomonas tohonis (Prokaryotes > Bacteria > other Gammaproteobacteria > Pseudomonas)
Genes are placed on KEGG's reference pathway by orthology. The organism may not use every step.

Ornithine biosynthesis, glutamate => ornithine (module M00028, complete in this genome)
(3) N-Acetyl-L-glutamate 5-phosphate <=> N-Acetyl-L-glutamate 5-semialdehyde. N-Acetyl-L-glutamate 5-semialdehyde + Orthophosphate + NADP+ <=> N-Acetyl-L-glutamate 5-phosphate + NADPH + H+ (R03443, EC 1.2.1.38). Catalysed by N-acetyl-gamma-glutamyl-phosphate reductase: argC (TUM18999_58360).
(4) N-Acetyl-L-glutamate 5-semialdehyde <=> N-Acetylornithine. N-Acetylornithine + 2-Oxoglutarate <=> N-Acetyl-L-glutamate 5-semialdehyde + L-Glutamate (R02283, EC 2.6.1.11). Catalysed by acetylornithine/N-succinyldiaminopimelate aminotransferase: TUM18999_06960.
(5) N-Acetylornithine <=> L-Ornithine. N-Acetylornithine + H2O <=> Acetate + L-Ornithine (R00669, EC 3.5.1.16). Catalysed by acetylornithine deacetylase: TUM18999_04360, argE (TUM18999_58330). Alternatively: N-Acetylornithine + L-Glutamate <=> L-Ornithine + N-Acetyl-L-glutamate (R02282, EC 2.3.1.35). Catalysed by glutamate N-acetyltransferase / amino-acid N-acetyltransferase: argJ.

Pyrimidine deoxyribonucleotide biosynthesis, UDP => dTTP (module M00938, complete in this genome)
(1) UDP <=> dUDP. Reaction R02018 (nrdJa, nrdA, nrdB), as in step 7 of module M00053.
(2) dUDP <=> dUTP. Reaction R02331 (ndk), as in step 8 of module M00053.
(3) dUTP <=> dUMP. dUTP + H2O <=> dUMP + Diphosphate (R02100, EC 3.6.1.23). Catalysed by dUTP diphosphatase: dut (TUM18999_02050).
(4) dUMP <=> dTMP. dUMP + 5,10-Methylenetetrahydrofolate <=> Dihydrofolate + dTMP (R02101, EC 2.1.1.45). Catalysed by thymidylate synthase: thyA (TUM18999_04850), TUM18999_51710.
(5) dTMP <=> dTDP. ATP + dTMP <=> ADP + dTDP (R02094, EC 2.7.4.9). Catalysed by dTMP kinase: tmk (TUM18999_18570).
(6) dTDP <=> dTTP. ATP + dTDP <=> ADP + dTTP (R02093, EC 2.7.4.6). Catalysed by nucleoside-diphosphate kinase: ndk.

Adenine ribonucleotide degradation, AMP => Urate (module M00958, complete in this genome)
(1) AMP <=> IMP. Reaction R00181. No gene is listed for this step.
(2) IMP <=> Inosine. IMP + H2O <=> Inosine + Orthophosphate (R01126, EC 3.1.3.5, 3.1.3.-). Catalysed by 5'-nucleotidase: TUM18999_19500, TUM18999_52290; 5'/3'-nucleotidase: surE (TUM18999_45990); GMP/IMP 5'-nucleotidase: TUM18999_57990.
(3) From the substrate of step 1: AMP <=> Adenosine. AMP + H2O <=> Adenosine + Orthophosphate (R00183, EC 3.1.3.5). Catalysed by 5'-nucleotidase: TUM18999_19500, TUM18999_52290; 5'/3'-nucleotidase: surE.
(4) Adenosine <=> Inosine. Adenosine + H2O <=> Inosine + Ammonia (R01560, EC 3.5.4.4). Catalysed by purine-nucleoside/S-methyl-5'-thioadenosine phosphorylase / adenosine deaminase: TUM18999_11800.
(5) Inosine <=> Hypoxanthine. Inosine + Orthophosphate <=> Hypoxanthine + alpha-D-Ribose 1-phosphate (R01863, EC 2.4.2.1). Catalysed by purine-nucleoside phosphorylase: deoD2 (TUM18999_52230); purine-nucleoside/S-methyl-5'-thioadenosine phosphorylase / adenosine deaminase: TUM18999_11800; purine/pyrimidine-nucleoside phosphorylase: TUM18999_22300.
(6) Hypoxanthine <=> Xanthine. Hypoxanthine + NAD+ + H2O <=> Xanthine + NADH + H+ (R01768, EC 1.17.1.4). Catalysed by xanthine dehydrogenase YagR molybdenum-binding subunit: TUM18999_11000; xanthine dehydrogenase YagS FAD-binding subunit: TUM18999_10990; xanthine dehydrogenase small subunit: xdhA (TUM18999_38460); xanthine dehydrogenase large subunit: xdhB (TUM18999_38470); xanthine dehydrogenase YagT iron-sulfur-binding subunit: TUM18999_10980.
(7) Xanthine <=> Urate. Xanthine + NAD+ + H2O <=> Urate + NADH + H+ (R02103, EC 1.17.1.4). Catalysed by xanthine dehydrogenase YagR molybdenum-binding subunit: TUM18999_11000; xanthine dehydrogenase YagS FAD-binding subunit: TUM18999_10990; xanthine dehydrogenase small subunit: xdhA; xanthine dehydrogenase large subunit: xdhB; xanthine dehydrogenase YagT iron-sulfur-binding subunit: TUM18999_10980.

Guanine ribonucleotide biosynthesis, IMP => GDP,GTP (module M00050, complete in this genome)
(1) IMP <=> Xanthosine 5'-phosphate. IMP + NAD+ + H2O <=> Xanthosine 5'-phosphate + NADH + H+ (R01130, EC 1.1.1.205). Catalysed by IMP dehydrogenase: guaB (TUM18999_49240).
(2) Xanthosine 5'-phosphate <=> GMP. ATP + Xanthosine 5'-phosphate + Ammonia <=> AMP + Diphosphate + GMP (R01230, EC 6.3.5.2). Catalysed by GMP synthase (glutamine-hydrolysing): guaA (TUM18999_49230). Alternatively: ATP + Xanthosine 5'-phosphate + L-Glutamine + H2O <=> AMP + Diphosphate + GMP + L-Glutamate (R01231, EC 6.3.5.2). Catalysed by GMP synthase (glutamine-hydrolysing): guaA.
(3) GMP <=> GDP. ATP + GMP <=> ADP + GDP (R00332, EC 2.7.4.8). Catalysed by guanylate kinase: gmk (TUM18999_02150).
(4) GDP <=> GTP. ATP + GDP <=> ADP + GTP (R00330, EC 2.7.4.6). Catalysed by nucleoside-diphosphate kinase: ndk.

Pyrimidine ribonucleotide biosynthesis, UMP => UDP/UTP,CDP/CTP (module M00052, complete in this genome)
(1) UMP <=> UDP. ATP + UMP <=> ADP + UDP (R00158, EC 2.7.4.22). Catalysed by uridylate kinase: pyrH (TUM18999_46250).
(2) UDP <=> UTP. ATP + UDP <=> ADP + UTP (R00156, EC 2.7.4.6). Catalysed by nucleoside-diphosphate kinase: ndk.
(3) UTP <=> CTP. ATP + UTP + Ammonia <=> ADP + Orthophosphate + CTP (R00571, EC 6.3.4.2). Catalysed by CTP synthase: pyrG (TUM18999_46090). Alternatively: ATP + UTP + L-Glutamine + H2O <=> ADP + Orthophosphate + CTP + L-Glutamate (R00573, EC 6.3.4.2). Catalysed by CTP synthase: pyrG.
(4) CTP <=> CDP. ATP + CDP <=> ADP + CTP (R00570, EC 2.7.4.6). Catalysed by nucleoside-diphosphate kinase: ndk.

ADP-LDmanHep biosynthesis, sedoheptulose-7P => ADP-LDmanHep (module M00064, complete in this genome)
(1) Sedoheptulose 7-phosphate <=> D-glycero-beta-D-manno-Heptose 7-phosphate (R05645, EC 5.3.1.28). Catalysed by D-sedoheptulose 7-phosphate isomerase: gmhA_1 (TUM18999_13280), gmhA_2 (TUM18999_44450).
(2) D-glycero-beta-D-manno-Heptose 7-phosphate <=> D-glycero-beta-D-manno-Heptose 1,7-bisphosphate. ATP + D-glycero-beta-D-manno-Heptose 7-phosphate <=> ADP + D-glycero-beta-D-manno-Heptose 1,7-bisphosphate (R05646, EC 2.7.1.167). Catalysed by D-beta-D-heptose 7-phosphate kinase / D-beta-D-heptose 1-phosphate adenosyltransferase: hldE (TUM18999_55440).
(3) D-glycero-beta-D-manno-Heptose 1,7-bisphosphate <=> D-glycero-beta-D-manno-Heptose 1-phosphate. D-glycero-beta-D-manno-Heptose 1,7-bisphosphate + H2O <=> D-glycero-beta-D-manno-Heptose 1-phosphate + Orthophosphate (R05647, EC 3.1.3.82). Catalysed by D-glycero-D-manno-heptose 1,7-bisphosphate phosphatase: gmhB (TUM18999_00070).
(4) D-glycero-beta-D-manno-Heptose 1-phosphate <=> ADP-D-glycero-beta-D-manno-heptose. ATP + D-glycero-beta-D-manno-Heptose 1-phosphate <=> Diphosphate + ADP-D-glycero-beta-D-manno-heptose (R05644, EC 2.7.7.70). Catalysed by D-beta-D-heptose 7-phosphate kinase / D-beta-D-heptose 1-phosphate adenosyltransferase: hldE.
(5) ADP-D-glycero-beta-D-manno-heptose <=> ADP-L-glycero-beta-D-manno-heptose (R05176, EC 5.1.3.20). Catalysed by ADP-L-glycero-D-manno-heptose 6-epimerase: hldD (TUM18999_16240).

Tyrosine degradation, tyrosine => homogentisate (module M00044, complete in this genome)
(1) L-Tyrosine <=> 3-(4-Hydroxyphenyl)pyruvate. L-Tyrosine + 2-Oxoglutarate <=> 3-(4-Hydroxyphenyl)pyruvate + L-Glutamate (R00734, EC 2.6.1.1, 2.6.1.57, 2.6.1.9). Catalysed by aspartate aminotransferase: phhC (TUM18999_42740); histidinol-phosphate aminotransferase: hisC1, hisC2; aromatic-amino-acid transaminase: aspC.
(2) 3-(4-Hydroxyphenyl)pyruvate <=> Homogentisate. 3-(4-Hydroxyphenyl)pyruvate + Oxygen <=> Homogentisate + CO2 (R02521, EC 1.13.11.27). Catalysed by 4-hydroxyphenylpyruvate dioxygenase: TUM18999_36960.
(3) Homogentisate <=> 4-Maleylacetoacetate. Homogentisate + Oxygen <=> 4-Maleylacetoacetate (R02519, EC 1.13.11.5). Catalysed by homogentisate 1,2-dioxygenase: hmgA (TUM18999_36980).
(4) 4-Maleylacetoacetate <=> 4-Fumarylacetoacetate (R03181, EC 5.2.1.2). Catalysed by maleylacetoacetate isomerase: maiA (TUM18999_36950).
(5) 4-Fumarylacetoacetate <=> Acetoacetate + Fumarate. Acetoacetate + Fumarate <=> 4-Fumarylacetoacetate + H2O (R01364, EC 3.7.1.2). Catalysed by fumarylacetoacetase: fahA (TUM18999_36990).

Histidine degradation, histidine => N-formiminoglutamate => glutamate (module M00045, complete in this genome)
(1) L-Histidine <=> Urocanate. L-Histidine <=> Urocanate + Ammonia (R01168, EC 4.3.1.3). Catalysed by histidine ammonia-lyase: hutH-1 (TUM18999_55890), TUM18999_56520, hutH (TUM18999_56570).
(2) Urocanate <=> 4-Imidazolone-5-propanoate. 4-Imidazolone-5-propanoate <=> Urocanate + H2O (R02914, EC 4.2.1.49). Catalysed by urocanate hydratase: hutU (TUM18999_56580).
(3) 4-Imidazolone-5-propanoate <=> N-Formimino-L-glutamate. 4-Imidazolone-5-propanoate + H2O <=> N-Formimino-L-glutamate (R02288, EC 3.5.2.7). Catalysed by imidazolonepropionase: hutI (TUM18999_56510).
(4) N-Formimino-L-glutamate <=> N-Formyl-L-glutamate. N-Formimino-L-glutamate + H2O <=> N-Formyl-L-glutamate + Ammonia (R02286, EC 3.5.3.13). Catalysed by formimidoylglutamate deiminase: TUM18999_56610.
(5) N-Formyl-L-glutamate <=> L-Glutamate. N-Formyl-L-glutamate + H2O <=> Formate + L-Glutamate (R00525, EC 3.5.1.68). Catalysed by N-formylglutamate deformylase: hutG (TUM18999_56500).

NAD biosynthesis, aspartate => quinolinate => NAD (module M00115, complete in this genome)
(1) L-Aspartate <=> Iminoaspartate. L-Aspartate + Oxygen <=> Iminoaspartate + Hydrogen peroxide (R00481, EC 1.4.3.16). Catalysed by L-aspartate oxidase: nadB (TUM18999_43960).
(2) Iminoaspartate <=> Quinolinate. Quinolinate + 2 H2O + Orthophosphate <=> Iminoaspartate + Glycerone phosphate (R04292, EC 2.5.1.72). Catalysed by quinolinate synthase: nadA (TUM18999_45060).
(3) Quinolinate <=> Nicotinate D-ribonucleotide. Nicotinate D-ribonucleotide + Diphosphate + CO2 <=> Quinolinate + 5-Phospho-alpha-D-ribose 1-diphosphate (R03348, EC 2.4.2.19). Catalysed by nicotinate-nucleotide pyrophosphorylase (carboxylating): TUM18999_12290.
(4) Nicotinate D-ribonucleotide <=> Deamino-NAD+. ATP + Nicotinate D-ribonucleotide <=> Diphosphate + Deamino-NAD+ (R03005, EC 2.7.7.1, 2.7.7.18). Catalysed by nicotinate-nucleotide adenylyltransferase: nadD (TUM18999_09630); HTH-type transcriptional regulator, transcriptional repressor of NAD biosynthesis genes: TUM18999_15330.
(5) Deamino-NAD+ <=> NAD+. ATP + Deamino-NAD+ + Ammonia <=> AMP + Diphosphate + NAD+ (R00189, EC 6.3.1.5). Catalysed by NAD+ synthase: nadE (TUM18999_47840).

Pantothenate biosynthesis, valine/L-aspartate => pantothenate (module M00119, complete in this genome)
(1) L-Valine <=> 3-Methyl-2-oxobutanoic acid. Reaction R01214 (ilvE), as in step 5 of module M00019.
(2) 3-Methyl-2-oxobutanoic acid <=> 2-Dehydropantoate. 5,10-Methylenetetrahydrofolate + 3-Methyl-2-oxobutanoic acid + H2O <=> Tetrahydrofolate + 2-Dehydropantoate (R01226, EC 2.1.2.11). Catalysed by 3-methyl-2-oxobutanoate hydroxymethyltransferase: panB1 (TUM18999_22640), panB (TUM18999_52520).
(3) 2-Dehydropantoate <=> (R)-Pantoate. (R)-Pantoate + NADP+ <=> 2-Dehydropantoate + NADPH + H+ (R02472, EC 1.1.1.169). Catalysed by 2-dehydropantoate 2-reductase: TUM18999_13560, TUM18999_19490, TUM18999_33820.
(4) New starting compound: L-Aspartate <=> beta-Alanine. L-Aspartate <=> beta-Alanine + CO2 (R00489, EC 4.1.1.11). Catalysed by aspartate 1-decarboxylase: panD (TUM18999_52540).
(5) (R)-Pantoate + beta-Alanine <=> Pantothenate. ATP + (R)-Pantoate + beta-Alanine <=> AMP + Diphosphate + Pantothenate (R02473, EC 6.3.2.1). Catalysed by pantoate--beta-alanine ligase: panC (TUM18999_52530).

Pentose phosphate pathway, non-oxidative phase, fructose-6P => ribose-5P (module M00007, complete in this genome)
(1) D-Fructose 6-phosphate + D-Glyceraldehyde 3-phosphate <=> D-Erythrose 4-phosphate + D-Xylulose 5-phosphate (R01067, EC 2.2.1.1). Catalysed by transketolase: tktA (TUM18999_05820).
(2) D-Erythrose 4-phosphate + D-Fructose 6-phosphate <=> Sedoheptulose 7-phosphate + D-Glyceraldehyde 3-phosphate. Sedoheptulose 7-phosphate + D-Glyceraldehyde 3-phosphate <=> D-Erythrose 4-phosphate + D-Fructose 6-phosphate (R08575, EC 2.2.1.2). Catalysed by transaldolase: tal (TUM18999_25740).
(3) Sedoheptulose 7-phosphate + D-Glyceraldehyde 3-phosphate <=> D-Ribose 5-phosphate + D-Xylulose 5-phosphate (R01641, EC 2.2.1.1). Catalysed by transketolase: tktA.
(4) D-Xylulose 5-phosphate <=> D-Ribulose 5-phosphate. D-Ribulose 5-phosphate <=> D-Xylulose 5-phosphate (R01529, EC 5.1.3.1). Catalysed by ribulose-phosphate 3-epimerase: rpe (TUM18999_07640).
(5) D-Ribulose 5-phosphate <=> D-Ribose 5-phosphate. D-Ribose 5-phosphate <=> D-Ribulose 5-phosphate (R01056, EC 5.3.1.6). Catalysed by ribose 5-phosphate isomerase A: rpiA (TUM18999_04730).

Coenzyme A biosynthesis, pantothenate => CoA (module M00120, complete in this genome)
(1) Pantothenate <=> D-4'-Phosphopantothenate. ATP + Pantothenate <=> ADP + D-4'-Phosphopantothenate (R03018, EC 2.7.1.33). Catalysed by type III pantothenate kinase: coaX (TUM18999_07900).
(2) D-4'-Phosphopantothenate <=> (R)-4'-Phosphopantothenoyl-L-cysteine. CTP + D-4'-Phosphopantothenate + L-Cysteine <=> CMP + Diphosphate + (R)-4'-Phosphopantothenoyl-L-cysteine (R04231, EC 6.3.2.5). Catalysed by phosphopantothenoylcysteine decarboxylase / phosphopantothenate---cysteine ligase: coaC (TUM18999_02040).
(3) (R)-4'-Phosphopantothenoyl-L-cysteine <=> Pantetheine 4'-phosphate. (R)-4'-Phosphopantothenoyl-L-cysteine <=> Pantetheine 4'-phosphate + CO2 (R03269, EC 4.1.1.36). Catalysed by phosphopantothenoylcysteine decarboxylase / phosphopantothenate---cysteine ligase: coaC.
(4) Pantetheine 4'-phosphate <=> Dephospho-CoA. ATP + Pantetheine 4'-phosphate <=> Diphosphate + Dephospho-CoA (R03035, EC 2.7.7.3). Catalysed by pantetheine-phosphate adenylyltransferase: coaD (TUM18999_05040).
(5) Dephospho-CoA <=> CoA. ATP + Dephospho-CoA <=> ADP + CoA (R00130, EC 2.7.1.24). Catalysed by dephospho-CoA kinase: coaE (TUM18999_12230).

Biotin biosynthesis, pimeloyl-ACP/CoA => biotin (module M00123, complete in this genome)
(1) Pimeloyl-[acyl-carrier protein] <=> 8-Amino-7-oxononanoate. Pimeloyl-[acyl-carrier protein] + L-Alanine <=> 8-Amino-7-oxononanoate + Acyl-carrier protein + CO2 (R10124, EC 2.3.1.47). Catalysed by 8-amino-7-oxononanoate synthase: bioF (TUM18999_06810).
(2) New starting compound: Pimeloyl-CoA <=> 8-Amino-7-oxononanoate. Pimeloyl-CoA + L-Alanine <=> 8-Amino-7-oxononanoate + CoA + CO2 (R03210, EC 2.3.1.47). Catalysed by 8-amino-7-oxononanoate synthase: bioF.
(3) 8-Amino-7-oxononanoate <=> 7,8-Diaminononanoate. S-Adenosyl-L-methionine + 8-Amino-7-oxononanoate <=> S-Adenosyl-4-methylthio-2-oxobutanoate + 7,8-Diaminononanoate (R03231, EC 2.6.1.62). Catalysed by adenosylmethionine---8-amino-7-oxononanoate aminotransferase: bioA (TUM18999_05600).
(4) 7,8-Diaminononanoate <=> Dethiobiotin. ATP + 7,8-Diaminononanoate + CO2 <=> ADP + Orthophosphate + Dethiobiotin (R03182, EC 6.3.3.3). Catalysed by dethiobiotin synthetase: bioD (TUM18999_06840).
(5) Dethiobiotin <=> Biotin. Dethiobiotin + Sulfur donor + 2 S-Adenosyl-L-methionine + 2 e- + 2 H+ <=> Biotin + 2 L-Methionine + 2 5'-Deoxyadenosine (R01078, EC 2.8.1.6). Catalysed by biotin synthase: bioB (TUM18999_06800).

Homoprotocatechuate degradation, homoprotocatechuate => 2-oxohept-3-enedioate (module M00533, complete in this genome)
(1) 3,4-Dihydroxyphenylacetate <=> 2-Hydroxy-5-carboxymethylmuconate semialdehyde. 3,4-Dihydroxyphenylacetate + Oxygen <=> 2-Hydroxy-5-carboxymethylmuconate semialdehyde (R03303, EC 1.13.11.15). Catalysed by 3,4-dihydroxyphenylacetate 2,3-dioxygenase: hpcB (TUM18999_28820).
(2) 2-Hydroxy-5-carboxymethylmuconate semialdehyde <=> 5-Carboxymethyl-2-hydroxymuconate. 2-Hydroxy-5-carboxymethylmuconate semialdehyde + NAD+ + H2O <=> 5-Carboxymethyl-2-hydroxymuconate + NADH + H+ (R04418, EC 1.2.1.60). Catalysed by 5-carboxymethyl-2-hydroxymuconic-semialdehyde dehydrogenase: hpcC (TUM18999_28830).
(3) 5-Carboxymethyl-2-hydroxymuconate <=> 5-Carboxy-2-oxohept-3-enedioate (R04379, EC 5.3.3.10). Catalysed by 5-carboxymethyl-2-hydroxymuconate isomerase: hpcD (TUM18999_28810).
(4) 5-Carboxy-2-oxohept-3-enedioate <=> 2-Hydroxyhepta-2,4-dienedioate. 5-Carboxy-2-oxohept-3-enedioate <=> 2-Hydroxyhepta-2,4-dienedioate + CO2 (R04380, EC 4.1.1.68). Catalysed by 5-oxopent-3-ene-1,2,5-tricarboxylate decarboxylase / 2-hydroxyhepta-2,4-diene-1,7-dioate isomerase: TUM18999_28840, TUM18999_28850.
(5) 2-Hydroxyhepta-2,4-dienedioate <=> 2-Oxohept-3-enedioate. 2-Oxohept-3-enedioate <=> 2-Hydroxyhepta-2,4-dienedioate (R04134, EC 5.3.3.-). Catalysed by 5-oxopent-3-ene-1,2,5-tricarboxylate decarboxylase / 2-hydroxyhepta-2,4-diene-1,7-dioate isomerase: TUM18999_28840, TUM18999_28850.

Arginine succinyltransferase pathway, arginine => glutamate (module M00879, complete in this genome)
(1) L-Arginine <=> N2-Succinyl-L-arginine. Succinyl-CoA + L-Arginine <=> CoA + N2-Succinyl-L-arginine (R00832, EC 2.3.1.109). Catalysed by arginine N-succinyltransferase: aruG (TUM18999_42570), astA (TUM18999_42580).
(2) N2-Succinyl-L-arginine <=> N2-Succinyl-L-ornithine. N2-Succinyl-L-arginine + 2 H2O <=> N2-Succinyl-L-ornithine + CO2 + 2 Ammonia (R04189, EC 3.5.3.23). Catalysed by succinylarginine dihydrolase: astB (TUM18999_42550).
(3) N2-Succinyl-L-ornithine <=> N-Succinyl-L-glutamate 5-semialdehyde. N2-Succinyl-L-ornithine + 2-Oxoglutarate <=> N-Succinyl-L-glutamate 5-semialdehyde + L-Glutamate (R04217, EC 2.6.1.81). Catalysed by succinylornithine aminotransferase: aruC (TUM18999_42590).
(4) N-Succinyl-L-glutamate 5-semialdehyde <=> N-Succinyl-L-glutamate. N-Succinyl-L-glutamate 5-semialdehyde + NAD+ + H2O <=> N-Succinyl-L-glutamate + NADH + H+ (R05049, EC 1.2.1.71). Catalysed by succinylglutamic semialdehyde dehydrogenase: astD (TUM18999_42560).
(5) N-Succinyl-L-glutamate <=> L-Glutamate. N-Succinyl-L-glutamate + H2O <=> L-Glutamate + Succinate (R00411, EC 3.5.1.96). Catalysed by succinylglutamate desuccinylase: astE (TUM18999_42530).

Molybdenum cofactor biosynthesis, GTP => molybdenum cofactor (module M00880, complete in this genome)
(1) GTP <=> (8S)-3',8-Cyclo-7,8-dihydroguanosine 5'-triphosphate. GTP + S-Adenosyl-L-methionine + Reduced acceptor <=> (8S)-3',8-Cyclo-7,8-dihydroguanosine 5'-triphosphate + 5'-Deoxyadenosine + L-Methionine + Acceptor (R09394, EC 4.1.99.22). Catalysed by GTP 3',8-cyclase: moaA (TUM18999_18620), moaA2 (TUM18999_38690).
(2) (8S)-3',8-Cyclo-7,8-dihydroguanosine 5'-triphosphate <=> Precursor Z. (8S)-3',8-Cyclo-7,8-dihydroguanosine 5'-triphosphate + H2O <=> Precursor Z + Diphosphate (R11372, EC 4.6.1.17). Catalysed by cyclic pyranopterin monophosphate synthase: moaC (TUM18999_50060).
(3) Precursor Z <=> Molybdopterin. Precursor Z + 2 Thiocarboxy-[sulfur-carrier protein] <=> Molybdopterin + 2 Sulfur-carrier protein (R09395, EC 2.8.1.12). Catalysed by molybdopterin synthase catalytic subunit: moaE (TUM18999_50040).
(4) Molybdopterin <=> Adenylated molybdopterin. ATP + Molybdopterin <=> Diphosphate + Adenylated molybdopterin (R09726, EC 2.7.7.75). Catalysed by molybdopterin adenylyltransferase: moaB2 (TUM18999_17860).
(5) Adenylated molybdopterin <=> Molybdoenzyme molybdenum cofactor. Adenylated molybdopterin + Molybdate <=> Molybdoenzyme molybdenum cofactor + AMP + H2O (R09735, EC 2.10.1.1). Catalysed by molybdopterin molybdotransferase: TUM18999_17870.

Methionine degradation (module M00035, complete in this genome)
(1) L-Methionine <=> S-Adenosyl-L-methionine. Reaction R00177 (metK), as in step 1 of module M00034.
(2) S-Adenosyl-L-methionine <=> S-Adenosyl-L-homocysteine. S-Adenosyl-L-methionine + DNA cytosine <=> S-Adenosyl-L-homocysteine + 5-Methylcytosine in DNA (R04858, EC 2.1.1.37). Catalysed by DNA (cytosine-5)-methyltransferase 1: TUM18999_21610, TUM18999_46880.
(3) S-Adenosyl-L-homocysteine <=> L-Homocysteine. S-Adenosyl-L-homocysteine + H2O <=> Adenosine + L-Homocysteine (R00192, EC 3.13.2.1). Catalysed by adenosylhomocysteinase: ahcY (TUM18999_05690).
(4) L-Serine + L-Homocysteine <=> L-Cystathionine. L-Serine + L-Homocysteine <=> L-Cystathionine + H2O (R01290, EC 4.2.1.22). Catalysed by cystathionine beta-synthase: TUM18999_05420.

Adenine ribonucleotide biosynthesis, IMP => ADP,ATP (module M00049, complete in this genome)
(1) IMP <=> N6-(1,2-Dicarboxyethyl)-AMP. GTP + IMP + L-Aspartate <=> GDP + Orthophosphate + N6-(1,2-Dicarboxyethyl)-AMP (R01135, EC 6.3.4.4). Catalysed by adenylosuccinate synthase: purA (TUM18999_54920).
(2) N6-(1,2-Dicarboxyethyl)-AMP <=> AMP. N6-(1,2-Dicarboxyethyl)-AMP <=> Fumarate + AMP (R01083, EC 4.3.2.2). Catalysed by adenylosuccinate lyase: purB.
(3) AMP <=> ADP. ATP + AMP <=> 2 ADP (R00127, EC 2.7.4.3). Catalysed by adenylate kinase: adk (TUM18999_47320).
(4) ADP <=> ATP. ATP + NDP <=> ADP + Nucleoside triphosphate (R00331, EC 2.7.4.6). Catalysed by nucleoside-diphosphate kinase: ndk.

Polyamine biosynthesis, arginine => agmatine => putrescine => spermidine (module M00133, complete in this genome)
(1) L-Arginine <=> Agmatine. L-Arginine <=> Agmatine + CO2 (R00566, EC 4.1.1.19). Catalysed by arginine decarboxylase: ldcA (TUM18999_20400); arginine decarboxylase: speA_2 (TUM18999_54020).
(2) Agmatine <=> Putrescine. Agmatine + H2O <=> Putrescine + Urea (R01157, EC 3.5.3.11). Catalysed by agmatinase: speB (TUM18999_07200).
(3) New starting compound: S-Adenosyl-L-methionine <=> S-Adenosylmethioninamine. Reaction R00178 (speD), as in step 2 of module M00034.
(4) S-Adenosylmethioninamine + Putrescine <=> Spermidine. Reaction R01920 (speE, speE1), as in step 3 of module M00034.

CMP-KDO biosynthesis, ribulose-5P => CMP-KDO (module M00063, complete in this genome)
(1) D-Ribulose 5-phosphate <=> D-Arabinose 5-phosphate. D-Arabinose 5-phosphate <=> D-Ribulose 5-phosphate (R01530, EC 5.3.1.13). Catalysed by arabinose-5-phosphate isomerase: kdsD (TUM18999_12930).
(2) D-Arabinose 5-phosphate <=> 3-Deoxy-D-manno-octulosonate 8-phosphate. 3-Deoxy-D-manno-octulosonate 8-phosphate + Orthophosphate <=> Phosphoenolpyruvate + D-Arabinose 5-phosphate + H2O (R03254, EC 2.5.1.55). Catalysed by 2-dehydro-3-deoxyphosphooctonate aldolase (KDO 8-P synthase): kdsA (TUM18999_46080).
(3) 3-Deoxy-D-manno-octulosonate 8-phosphate <=> 3-Deoxy-D-manno-octulosonate. 3-Deoxy-D-manno-octulosonate 8-phosphate + H2O <=> 3-Deoxy-D-manno-octulosonate + Orthophosphate (R03350, EC 3.1.3.45). Catalysed by 3-deoxy-D-manno-octulosonate 8-phosphate phosphatase (KDO 8-P phosphatase): TUM18999_12920, TUM18999_16660.
(4) 3-Deoxy-D-manno-octulosonate <=> CMP-3-deoxy-D-manno-octulosonate. CTP + 3-Deoxy-D-manno-octulosonate <=> Diphosphate + CMP-3-deoxy-D-manno-octulosonate (R03351, EC 2.7.7.38). Catalysed by 3-deoxy-manno-octulosonate cytidylyltransferase (CMP-KDO synthetase): kdsB (TUM18999_18400).

Entner-Doudoroff pathway, glucose-6P => glyceraldehyde-3P + pyruvate (module M00008, complete in this genome)
(1) beta-D-Glucose 6-phosphate <=> D-Glucono-1,5-lactone 6-phosphate. beta-D-Glucose 6-phosphate + NADP+ <=> D-Glucono-1,5-lactone 6-phosphate + NADPH + H+ (R02736, EC 1.1.1.363, 1.1.1.49). Catalysed by glucose-6-phosphate 1-dehydrogenase: zwf_1 (TUM18999_26790), zwf_2 (TUM18999_60770).
(2) D-Glucono-1,5-lactone 6-phosphate <=> 6-Phospho-D-gluconate. D-Glucono-1,5-lactone 6-phosphate + H2O <=> 6-Phospho-D-gluconate (R02035, EC 3.1.1.31). Catalysed by 6-phosphogluconolactonase: pgl (TUM18999_26800).
(3) 6-Phospho-D-gluconate <=> 2-Dehydro-3-deoxy-6-phospho-D-gluconate. 6-Phospho-D-gluconate <=> 2-Dehydro-3-deoxy-6-phospho-D-gluconate + H2O (R02036, EC 4.2.1.12). Catalysed by phosphogluconate dehydratase: TUM18999_26660.
(4) 2-Dehydro-3-deoxy-6-phospho-D-gluconate <=> D-Glyceraldehyde 3-phosphate + Pyruvate (R05605, EC 4.1.2.14). Catalysed by 2-dehydro-3-deoxyphosphogluconate aldolase / (4S)-4-hydroxy-2-oxoglutarate aldolase: TUM18999_16930, TUM18999_26810.

Assimilatory sulfate reduction, sulfate => H2S (module M00176, complete in this genome)
(1) Sulfate <=> Adenylyl sulfate. ATP + Sulfate <=> Diphosphate + Adenylyl sulfate (R00529, EC 2.7.7.4). Catalysed by bifunctional enzyme CysN/CysC: C (TUM18999_13100); sulfate adenylyltransferase subunit 2: cysD (TUM18999_13080); sulfate adenylyltransferase: TUM18999_43240.
(2) Adenylyl sulfate <=> 3'-Phosphoadenylyl sulfate. ATP + Adenylyl sulfate <=> ADP + 3'-Phosphoadenylyl sulfate (R00509, EC 2.7.1.25). Catalysed by adenylylsulfate kinase: TUM18999_53230; bifunctional enzyme CysN/CysC: C.
(3) 3'-Phosphoadenylyl sulfate <=> Sulfite. Thioredoxin + 3'-Phosphoadenylyl sulfate <=> Thioredoxin disulfide + Sulfite + Adenosine 3',5'-bisphosphate (R02021, EC 1.8.4.8). Catalysed by phosphoadenosine phosphosulfate reductase: cysH (TUM18999_19540).
(4) Sulfite <=> Hydrogen sulfide. Hydrogen sulfide + 3 NADP+ + 3 H2O <=> Sulfite + 3 NADPH + 3 H+ (R00858, EC 1.8.1.2). Catalysed by sulfite reductase (NADPH) flavoprotein alpha-component: TUM18999_12370; sulfite reductase (NADPH) hemoprotein beta-component: TUM18999_11150, cysI (TUM18999_20560).

Glycine cleavage system (module M00621, complete in this genome)
(1) Glycine + Lipoylprotein <=> [Protein]-S8-aminomethyldihydrolipoyllysine + CO2 (R03425, EC 1.4.4.2). Catalysed by glycine cleavage system P protein (glycine dehydrogenase): gcvP2 (TUM18999_04010), gcvP (TUM18999_32690).
(2) [Protein]-S8-aminomethyldihydrolipoyllysine + Tetrahydrofolate <=> Dihydrolipoylprotein + 5,10-Methylenetetrahydrofolate + Ammonia (R04125, EC 2.1.2.10). Catalysed by glycine cleavage system T protein (aminomethyltransferase): gcvT (TUM18999_03990), TUM18999_32710.
(3) Dihydrolipoylprotein <=> Lipoylprotein. Dihydrolipoylprotein + NAD+ <=> Lipoylprotein + NADH + H+ (R03815, EC 1.8.1.4). Catalysed by dihydrolipoyl dehydrogenase: lpdG, lpd3.
(4) From the substrate of step 2: Glycine + Tetrahydrofolate <=> Ammonia + 5,10-Methylenetetrahydrofolate. Glycine + Tetrahydrofolate + NAD+ <=> 5,10-Methylenetetrahydrofolate + Ammonia + CO2 + NADH + H+ (R01221, EC 1.4.1.27). Catalysed by glycine cleavage system P protein (glycine dehydrogenase): gcvP2, gcvP; dihydrolipoyl dehydrogenase: lpdG, lpd3; glycine cleavage system T protein (aminomethyltransferase): gcvT, TUM18999_32710; glycine cleavage system H protein: gcvH2 (TUM18999_04000), gcvH1 (TUM18999_32680).

Catechol ortho-cleavage, catechol => 3-oxoadipate (module M00568, complete in this genome)
(1) Catechol <=> cis,cis-Muconate. Catechol + Oxygen <=> cis,cis-Muconate (R00817, EC 1.13.11.1). Catalysed by catechol 1,2-dioxygenase: catA (TUM18999_33630).
(2) cis,cis-Muconate <=> (S)-5-Oxo-2,5-dihydrofuran-2-acetate (R06989, EC 5.5.1.1). Catalysed by muconate cycloisomerase: catB (TUM18999_33650).
(3) (S)-5-Oxo-2,5-dihydrofuran-2-acetate <=> 2-Oxo-2,3-dihydrofuran-5-acetate (R06990, EC 5.3.3.4). Catalysed by muconolactone D-isomerase: catC (TUM18999_33640).
(4) 2-Oxo-2,3-dihydrofuran-5-acetate <=> 3-Oxoadipate. 2-Oxo-2,3-dihydrofuran-5-acetate + H2O <=> 3-Oxoadipate (R02991, EC 3.1.1.24). Catalysed by 3-oxoadipate enol-lactonase: TUM18999_15490, TUM18999_29830.

Leucine biosynthesis, 2-oxoisovalerate => 2-oxoisocaproate (module M00432, complete in this genome)
(1) 3-Methyl-2-oxobutanoic acid + Acetyl-CoA <=> alpha-Isopropylmalate. alpha-Isopropylmalate + CoA <=> Acetyl-CoA + 3-Methyl-2-oxobutanoic acid + H2O (R01213, EC 2.3.3.13). Catalysed by 2-isopropylmalate synthase: leuA_1 (TUM18999_49320), leuA_2 (TUM18999_51940).
(2) alpha-Isopropylmalate => (2R,3S)-3-Isopropylmalate. alpha-Isopropylmalate <=> 2-Isopropylmaleate + H2O (R03968, EC 4.2.1.33). Catalysed by 3-isopropylmalate/(R)-2-methylmalate dehydratase large subunit: leuC (TUM18999_17020); 3-isopropylmalate/(R)-2-methylmalate dehydratase small subunit: leuD (TUM18999_17030). Then: (2R,3S)-3-Isopropylmalate <=> 2-Isopropylmaleate + H2O (R04001, EC 4.2.1.33). Catalysed by 3-isopropylmalate/(R)-2-methylmalate dehydratase large subunit: leuC; 3-isopropylmalate/(R)-2-methylmalate dehydratase small subunit: leuD.
(3) (2R,3S)-3-Isopropylmalate <=> 4-Methyl-2-oxopentanoate. (2R,3S)-3-Isopropylmalate + NAD+ <=> (2S)-2-Isopropyl-3-oxosuccinate + NADH + H+ (R04426, EC 1.1.1.85). Catalysed by 3-isopropylmalate dehydrogenase: leuB (TUM18999_17050). Then: 4-Methyl-2-oxopentanoate + CO2 <=> (2S)-2-Isopropyl-3-oxosuccinate (R01652). Non-enzymatic.

Fatty acid biosynthesis, initiation (module M00082, complete in this genome)
(1) Acetyl-CoA <=> Malonyl-CoA. ATP + Acetyl-CoA + HCO3- <=> ADP + Orthophosphate + Malonyl-CoA (R00742, EC 6.4.1.2). Catalysed by acetyl-CoA carboxylase, biotin carboxylase subunit: accC (TUM18999_54110); acetyl-CoA carboxylase carboxyl transferase subunit alpha: accA (TUM18999_46110); acetyl-CoA carboxylase carboxyl transferase subunit beta: accD (TUM18999_17120); acetyl-CoA carboxylase biotin carboxyl carrier protein: accB (TUM18999_54100).
(2) Malonyl-CoA <=> Malonyl-[acyl-carrier protein]. Malonyl-CoA + Acyl-carrier protein <=> CoA + Malonyl-[acyl-carrier protein] (R01626, EC 2.3.1.39). Catalysed by [acyl-carrier-protein] S-malonyltransferase: fabD (TUM18999_18510).
(3) From the substrate of step 1: Acetyl-CoA <=> Acetyl-[acyl-carrier protein]. Reaction R01624. No gene is listed for this step.
(4) Acetyl-[acyl-carrier protein] + Malonyl-[acyl-carrier protein] <=> Acetoacetyl-[acp]. Reaction R04355 (fabB, TUM18999_29920, TUM18999_55970, TUM18999_18540, fabF2, TUM18999_56000), as in step 1 of module M00083.
- Alternative to steps 3-4: Acetyl-CoA + Malonyl-[acyl-carrier protein] <=> Acetoacetyl-[acp]. Acetyl-CoA + Malonyl-[acyl-carrier protein] <=> Acetoacetyl-[acp] + CoA + CO2 (R10707, EC 2.3.1.180). Catalysed by acetoacetyl-[acyl-carrier protein] synthase: fabY (TUM18999_57960).

dTDP-L-Rha biosynthesis, Glc-1P => dTDP-L-Rha (module M00793, complete in this genome)
(1) D-Glucose 1-phosphate <=> dTDP-glucose. dTTP + D-Glucose 1-phosphate <=> Diphosphate + dTDP-glucose (R02328, EC 2.7.7.24). Catalysed by glucose-1-phosphate thymidylyltransferase: rfbA (TUM18999_57860).
(2) dTDP-glucose <=> dTDP-4-oxo-6-deoxy-D-glucose. dTDP-glucose <=> dTDP-4-oxo-6-deoxy-D-glucose + H2O (R06513, EC 4.2.1.46). Catalysed by dTDP-glucose 4,6-dehydratase: TUM18999_57850.
(3) dTDP-4-oxo-6-deoxy-D-glucose <=> dTDP-4-dehydro-beta-L-rhamnose (R06514, EC 5.1.3.13). Catalysed by dTDP-4-dehydrorhamnose 3,5-epimerase: rfbC-2 (TUM18999_57870).
(4) dTDP-4-dehydro-beta-L-rhamnose <=> dTDP-L-rhamnose. dTDP-L-rhamnose + NADP+ <=> dTDP-4-dehydro-beta-L-rhamnose + NADPH + H+ (R02777, EC 1.1.1.133). Catalysed by dTDP-4-dehydrorhamnose reductase: TUM18999_08610, rmlD (TUM18999_57880).

Lipoic acid biosynthesis, plants and bacteria, octanoyl-ACP => dihydrolipoyl-E2/H (module M00881, complete in this genome)
(1) Octanoyl-[acp] <=> [Lipoyl-carrier protein E2]-N6-octanoyl-L-lysine. Octanoyl-[acp] + Lipoyl-carrier protein E2 <=> [Lipoyl-carrier protein E2]-N6-octanoyl-L-lysine + Acyl-carrier protein (R12427, EC 2.3.1.181). Catalysed by lipoyl(octanoyl) transferase: lipB (TUM18999_09720).
